Organism: Homo sapiens
Category: Metabolite Pathway / Metabolic

Steps
1. NADH + Dihydroxyacetone phosphate + Hydrogen Ion => NAD + Glycerol 3-phosphate; catalysed by Glycerol-3-phosphate dehydrogenase [NAD(+)], cytoplasmic (GPD1)
2. Palmitoleyl-CoA + Glycerol 3-phosphate => Coenzyme A + LPA(16:1(9Z)/0:0); catalysed by Glycerol-3-phosphate acyltransferase 1, mitochondrial (GPAM)
3. LPA(16:1(9Z)/0:0) + Erucoyl-CoA => Coenzyme A + PA(16:1(9Z)/22:1(13Z)); catalysed by 1-acyl-sn-glycerol-3-phosphate acyltransferase alpha (AGPAT1)
4. Water + PA(16:1(9Z)/22:1(13Z)) => DG(16:1(9Z)/22:1(13Z)/0:0) + Phosphate; catalysed by Phosphatidate phosphatase LPIN1 (LPIN1)
5. DG(16:1(9Z)/22:1(13Z)/0:0) + Palmitoleyl-CoA => Coenzyme A + TG(16:1(9Z)/22:1(13Z)/16:1(9Z)); catalysed by Diacylglycerol O-acyltransferase 1 (DGAT1)

Linked pathways
Glycolysis via Dihydroxyacetone phosphate

Proteins
Glycerol-3-phosphate acyltransferase 1, mitochondrial (GPAM, Q9HCL2); Glycerol-3-phosphate dehydrogenase [NAD(+)], cytoplasmic (GPD1, P21695); 1-acyl-sn-glycerol-3-phosphate acyltransferase alpha (AGPAT1, Q99943); Diacylglycerol O-acyltransferase 1 (DGAT1, O75907); Phosphatidate phosphatase LPIN1 (LPIN1, Q14693)

Metabolites
Coenzyme A; DG(16:1(9Z)/22:1(13Z)/0:0); Dihydroxyacetone phosphate; Erucoyl-CoA; Glycerol 3-phosphate; Hydrogen Ion; LPA(16:1(9Z)/0:0); NAD; NADH; PA(16:1(9Z)/22:1(13Z)); Palmitoleyl-CoA; Phosphate; TG(16:1(9Z)/22:1(13Z)/16:1(9Z)); Water

Description
A triglyceride (TG, triacylglycerol, TAG, or triacylglyceride) is an ester derived from glycerol and three fatty acids. Triglycerides are the main constituents of body fat in humans and other animals, as well as vegetable fat. They are also present in the blood to enable the bidirectional transference of adipose fat and blood glucose from the liver, and are a major component of human skin oils. (Wikipedia) De novo biosynthesis of triglycerides is also known as the phosphatidic acid pathway, and it is mainly associated with the liver and adipose tissue. All membrane-localized enzymes are coloured dark green in the image. First, dihydroxyacetone phosphate (or glycerone phosphate) from glycolysis is used by the cytosolic enzyme glycerol-3-phosphate dehydrogenase [NAD(+)] to synthesize sn-glycerol 3-phosphate. Second, the mitochondrial outer membrane enzyme glycerol-3-phosphate acyltransferase esterifies an acyl-group to the sn-1 position of sn-glycerol 3-phosphate to form 1-acyl-sn-glycerol 3-phosphate (lysophosphatidic acid or LPA). The next three steps are localized to the endoplasmic reticulum membrane. The enzyme 1-acyl-sn-glycerol-3-phosphate acyltransferase converts LPA into phosphatidic acid (1,2-diacyl-sn-glycerol 3-phosphate) by esterifying an acyl-group to the sn-2 position of the glycerol backbone. Next, magnesium-dependent phosphatidate phosphatase catalyzes the conversion of phosphatidic acid into diacylglycerol. Last, the enzyme diacylglycerol O-acyltransferase synthesizes triacylglycerol from diacylglycerol and a fatty acyl-CoA.

References
PMID 18238778, PMID 21873652, PMID 16214399, PMID 8944226, PMID 24549054, PMID 7772607, PMID 14702039, PMID 17974005

Pathway: De Novo Triacylglycerol Biosynthesis TG(16:1(9Z)/22:1(13Z)/16:1(9Z)) (SMP0021403, PW022278)